AGORA 1.03 Shigella sonnei Ss046: Nucleotide salvage pathway
Organism: Shigella sonnei Ss046
4 reactions and 4 genes.

reaction | equation | compartment | EC | gene rule | PMID
Adenine Phosphoribosyltransferase | Adenine + 5-Phospho-alpha-D-ribose 1-diphosphate => AMP + Diphosphate | cytosol | 2.4.2.7, 2.4.2.8 | g.720.peg.4045 | -
Guanine Phosphoribosyltransferase | Guanine + 5-Phospho-alpha-D-ribose 1-diphosphate => GMP + Diphosphate | cytosol | 2.4.2.22, 2.4.2.7, 2.4.2.8 | g.720.peg.102 or g.720.peg.2409 | -
Hypoxanthine Phosphoribosyltransferase (Hypoxanthine) | Hypoxanthine + 5-Phospho-alpha-D-ribose 1-diphosphate => IMP + Diphosphate | cytosol | 2.4.2.8 | g.720.peg.102 | -
uracil phosphoribosyltransferase | 5-Phospho-alpha-D-ribose 1-diphosphate + uracil => Diphosphate + UMP | cytosol | 2.4.2.9 | unknown gene and g.720.peg.2048 | -